One subsystem of AGORA2 Campylobacter coli 1148, a genome-scale metabolic model of Campylobacter coli 1148, version 2.01: 15 reactions and 9 genes.

1. Gamma-Coniceine reductase
   gamma-Coniceine + NADPH ⇌ Coniine + NADP+  (cytosol)
   Genes: WP_002799830.1

2. hydroxycinnamoyl-CoA:anthocyanidin 3,5-diglucoside 5-O-glucoside-6-O-hydroxycinnamoyltransferase
   Caffeoyl-CoA + Pelargonidin 3,5-di-beta-D-glucoside ⇌ CoA + H+ + Pelargonidin 3-glucoside 5-caffeoylglucoside  (cytosol)
   Genes: CCO25_RS00895

3. hydroxycinnamoyl-CoA:anthocyanidin 3,5-diglucoside 5-O-glucoside-6-O-hydroxycinnamoyltransferase
   Caffeoyl-CoA + Delphinidin 3,5-diglucoside ⇌ CoA + Delphinidin 3-glucoside 5-caffoyl-glucoside + H+  (cytosol)
   Genes: CCO25_RS00895

4. hydroxycinnamoyl-CoA:anthocyanidin 3,5-diglucoside 5-O-glucoside-6-O-hydroxycinnamoyltransferase
   4-coumaroyl-CoA(4-) + Pelargonidin 3,5-di-beta-D-glucoside ⇌ Pelargonidin 3-O-beta-D-glucoside 5-O-(6-coumaroyl-beta-D-glucoside) + CoA  (cytosol)
   Genes: CCO25_RS00895

5. hydroxycinnamoyl-CoA:anthocyanidin 3,5-diglucoside 5-O-glucoside-6-O-hydroxycinnamoyltransferase
   4-coumaroyl-CoA(4-) + Delphinidin 3,5-diglucoside ⇌ Delphinidin 3-O-beta-D-glucoside 5-O-(6-coumaroyl-beta-D-glucoside) + CoA  (cytosol)
   Genes: CCO25_RS00895

6. hydroxycinnamoyl-CoA:anthocyanidin 3,5-diglucoside 5-O-glucoside-6-O-hydroxycinnamoyltransferase
   Caffeoyl-CoA + Cyanin ⇌ Cyanidin 3-glucoside 5-caffeoylglucoside + CoA + H+  (cytosol)
   Genes: CCO25_RS00895

7. hydroxycinnamoyl-CoA:anthocyanidin 3,5-diglucoside 5-O-glucoside-6-O-hydroxycinnamoyltransferase
   4-coumaroyl-CoA(4-) + Cyanin ⇌ Cyanidin 3-O-beta-D-glucoside 5-O-(6-coumaroyl-beta-D-glucoside) + CoA  (cytosol)
   Genes: CCO25_RS00895

8. Malonyl-CoA:anthranilate N-malonyltransferase
   anthranilate + Malonyl-CoA ⇌ CoA + N-Malonylanthranilate  (cytosol)
   Genes: CCO25_RS05310

9. S-adenosyl-L-methionine:16-methoxy-2,3-dihydro-3-hydroxytabersonine N-methyltransferase
   16-Methoxy-2,3-dihydro-3-hydroxytabersonine + S-Adenosyl-L-methionine ⇌ S-Adenosyl-L-homocysteine + Deacetoxyvindoline + H+  (cytosol)
   Genes: CCO25_RS02520 or WP_002783229.1

10. S-Adenosyl-L-methionine:5,7,4-trihydroxyflavone 4-O-methyltransferase
   S-Adenosyl-L-methionine + Apigenin ⇌ Acacetin + S-Adenosyl-L-homocysteine + H+  (cytosol)
   Genes: CCO25_RS03680

11. (R)-mandelate:NAD+ 2-oxidoreductase
   NAD+ + (R)-Mandelate ⇌ Benzoylformate + H+ + NADH  (cytosol)
   Genes: CCO25_RS04195 or WP_002804984.1

12. (R)-(+)-Citronellal:NAD+ Oxidoreductase
   H2O + NAD+ + (R)-(+)-Citronellal ⇌ Citronellate + 2 H+ + NADH  (cytosol)
   Genes: CCO25_RS04195 or WP_002804984.1

13. (S)-(-)-Citronellal:NAD+ Oxidoreductase
   H2O + NAD+ + (S)-3,7-Dimethyloct-6-enal ⇌ Citronellate + 2 H+ + NADH  (cytosol)
   Genes: CCO25_RS04195 or WP_002804984.1

14. violaxanthin-neoxanthin isomerase (epoxide-opening)
   Violaxanthin ⇌ Neoxanthin  (cytosol)
   Genes: WP_002781790.1

15. violaxanthin-neoxanthin isomerase (epoxide-opening)
   9-cis-Neoxanthin ⇌ 9-cis-Violaxanthin  (cytosol)
   Genes: WP_002781790.1

Subsystem: Flavonoid, isoflavonoid, and polyphenol metabolism